Pyruvate metabolism II: acetyl-CoA, acetogenesis from pyruvate in Staphylococcus aureus subsp. aureus Mu50
Subsystem of Staphylococcus aureus subsp. aureus Mu50 SEED model (ModelSEED/ProjectNotebooks), a genome-scale metabolic model of Staphylococcus aureus subsp. aureus Mu50. It holds 6 reactions and 10 genes.

1. acetyl-CoA:enzyme N6-(dihydrolipoyl)lysine S-acetyltransferase (rxn01871), EC 2.3.1.12
   Acetyl-CoA + Dihydrolipoamide <-> CoA + S-Acetyldihydrolipoamide  (cytosol)
   Genes: peg.1095

2. 2-(alpha-Hydroxyethyl)thiamine diphosphate:lipoamide (rxn02342), EC 1.2.4.1
   Lipoamide + 2-Hydroxyethyl-ThPP <-> TPP + S-Acetyldihydrolipoamide  (cytosol)
   Genes: peg.1093 and peg.1094

3. pyruvate:thiamin diphosphate acetaldehydetransferase (rxn00011), EC 1.2.4.1
   Pyruvate + TPP + H+ -> CO2 + 2-Hydroxyethyl-ThPP  (cytosol)
   Genes: (peg.1093 and peg.1094) or peg.188 or (peg.2054 and peg.2055) or peg.2207

4. rxn00544, EC 4.1.1.1
   TPP + Acetaldehyde <-> 2-Hydroxyethyl-ThPP  (cytosol)
   Genes: peg.188

5. Acetaldehyde:NAD+ oxidoreductase (rxn00506), EC 1.2.1.3
   H2O + NAD + Acetaldehyde -> NADH + Acetate + 2 H+  (cytosol)
   Genes: peg.1920 or peg.2122

6. Acetyl phosphate phosphohydrolase (rxn00227), EC 3.6.1.7
   H2O + Acetylphosphate -> Phosphate + Acetate + 2 H+  (cytosol)
   Genes: peg.1404